SRR9220408.asm1 (Gibbons-Lab/2021_microbiome_course_data): Fatty acid activation
Organism: an organism or community that the file does not name
7 reactions and 6 genes.
The model file names no subsystems; reactions are grouped by the subsystem or pathway that their identifiers have in BiGG, VMH, KEGG or MetaCyc, so a group may be only a fragment of its pathway.

1. Fatty acid  CoA ligase  hexadecanoate, EC 6.2.1.3
   ATP + CoA + Hexadecanoate (n-C16:0) -> AMP + Palmitoyl-CoA (n-C16:0CoA) + Diphosphate  (cytosol)
   Genes: k141_14_14 or k141_26_159 or k141_44_113 or k141_68_34 or k141_8_26

2. Fatty acid  CoA ligase  hexadecenoate
   ATP + CoA + Hexadecenoate (n-C16:1) -> AMP + Hexadecenoyl-CoA (n-C16:1CoA) + Diphosphate  (cytosol)
   Genes: k141_14_14 or k141_26_159 or k141_44_113 or k141_68_34 or k141_8_26

3. Fatty acid  CoA ligase  octadecanoate, EC 6.2.1.3
   ATP + CoA + Octadecanoate (n-C18:0) -> AMP + Diphosphate + Stearoyl-CoA (n-C18:0CoA)  (cytosol)
   Genes: k141_14_14 or k141_26_159 or k141_44_113 or k141_68_34 or k141_8_26

4. Fatty acid  CoA ligase  octadecenoate
   ATP + CoA + Octadecenoate (n-C18:1) -> AMP + Octadecenoyl-CoA (n-C18:1CoA) + Diphosphate  (cytosol)
   Genes: k141_14_14 or k141_26_159 or k141_44_113 or k141_61_6 or k141_68_34 or k141_8_26

5. Fatty-acid--CoA ligase
   ATP + CoA + Vaccenic acid -> AMP + Diphosphate + Vaccenyl coenzyme A  (cytosol)
   Genes: k141_14_14 or k141_26_159

6. Linoleic acid:CoA ligase (AMP-forming), EC 6.2.1.3
   ATP + CoA + Linoleic acid (all cis C18:2) n-6 -> AMP + Linoleic coenzyme A + Diphosphate  (cytosol)
   Genes: k141_14_14 or k141_26_159 or k141_44_113 or k141_68_34 or k141_8_26

7. Fatty-acid--CoA ligase (octanoate), EC 6.2.1.3
   ATP + CoA + Octanoate (n-C8:0) -> AMP + Octanoyl-CoA (n-C8:0CoA) + Diphosphate  (cytosol)
   Genes: k141_14_14 or k141_26_159 or k141_44_113 or k141_68_34 or k141_8_26

Genes: k141_14_14, k141_26_159, k141_44_113, k141_68_34, k141_8_26, k141_61_6